One subsystem of AGORA2 Escherichia coli 96 0427, a genome-scale metabolic model of Escherichia coli 96 0427, version 2.01: 16 reactions and 34 genes.

1. 2-Hydroxy-3-oxoadipate glyoxylate-lyase (carboxylating)
   2-Hydroxy-3-oxoadipate + CO2 <-> 2-Oxoglutarate + glyoxylate + H+  (cytosol)
   Genes: BB96_RS10645

2. glyoxalate carboligase, EC 4.1.1.47
   2 glyoxylate + H+ -> 2-Hydroxy-3-oxopropanoate + CO2  (cytosol)
   Genes: WP_001096881.1 or BB96_RS21605

3. hydroxypyruvate isomerase, EC 5.3.1.22
   3-hydroxypyruvate <-> 2-Hydroxy-3-oxopropanoate  (cytosol)
   Genes: WP_000943570.1 or BB96_RS21600

4. tartronate semialdehyde reductase irreversible
   2-Hydroxy-3-oxopropanoate + H+ + NADH -> D-glycerate + NAD+  (cytosol)
   Genes: (BB96_RS06450 or BB96_RS21595 or WP_000765822.1 or WP_001303675.1) or (WP_001303675.1 or WP_000765822.1 or BB96_RS21595 or BB96_RS06450)

5. Glycerate Kinase, EC 2.7.1.165, 2.7.1.31
   ATP + D-glycerate -> D-Glycerate 2-phosphate + ADP + H+  (cytosol)
   Genes: BB96_RS14085 or BB96_RS09730

6. tartronate semialdehyde reductase, NADP, EC 1.1.1.60
   2-Hydroxy-3-oxopropanoate + H+ + NADPH <-> D-glycerate + NADP+  (cytosol)
   Genes: (BB96_RS06450 or BB96_RS21595 or WP_001303675.1 or WP_000765822.1) or (BB96_RS06450 or BB96_RS21595 or WP_001303675.1 or WP_000765822.1)

7. Glyoxylate Oxidase
   glyoxylate + H2O + NAD+ -> 2 H+ + NADH + oxalate(2-)  (cytosol)
   Genes: WP_000153502.1 or WP_001301920.1 or WP_001075665.1 or WP_000048659.1 or WP_000115947.1

8. Glyoxylate synthase, reversible, EC 2.3.3.9
   CoA + H+ + L-malate <-> Acetyl-CoA + glyoxylate + H2O  (cytosol)
   Genes: 1005411.3.4905_44.peg

9. Formate Dehydrogenase, EC 1.2.1.2
   Formate + NAD+ -> CO2 + NADH  (cytosol)
   Genes: BB96_RS15105 or (BB96_RS15120 or BB96_RS15115) or BB96_RS15110 or BB96_RS14980 or BB96_RS02535 or BB96_RS02530 or BB96_RS02515

10. Glycolaldehyde dehydrogenase, EC 1.2.1.21
   glycolaldehyde + H2O + NAD+ <-> glycolate + 2 H+ + NADH  (cytosol)
   Genes: BB96_RS15385

11. lacaldehyde reductase (S-propane-1,2-diol forming), EC 1.1.1.77
   H+ + (S)-lactaldehyde + NADH <-> (S)-propane-1,2-diol + NAD+  (cytosol)
   Genes: (WP_000013588.1 or BB96_RS08080) or (WP_000013588.1 or BB96_RS08080)

12. Phosphoglycolate Phosphatase, EC 3.1.3.18
   2-phosphonatoglycolate(3-) + H2O -> glycolate + phosphate  (cytosol)
   Genes: WP_000032691.1 or BB96_RS05350

13. (R,R)-tartrate carboxy-lyase (D-glycerate-forming), irreversible
   H+ + L-tartrate -> CO2 + D-glycerate  (cytosol)
   Genes: BB96_RS13290 and BB96_RS13290

14. L(+)-tartrate dehydratase, EC 4.2.1.32
   L-tartrate -> H2O + Oxaloacetate  (cytosol)
   Genes: BB96_RS06745 or BB96_RS06750

15. tartrate dehydrogenase, EC 1.1.1.93
   NAD+ + L-tartrate <-> H+ + NADH + Oxaloglycolate  (cytosol)
   Genes: (BB96_RS13290 and BB96_RS13290) or (WP_000978495.1 or BB96_RS13290)

16. meso-Tartaric acid:NAD+ oxidoreductase, EC 1.1.1.93
   NAD+ + meso-Tartrate <-> H+ + NADH + Oxaloglycolate  (cytosol)
   Genes: (BB96_RS13290 and BB96_RS13290) or (WP_000978495.1 or BB96_RS13290)

Genes: BB96_RS10645, BB96_RS15105, BB96_RS15120, BB96_RS15115, BB96_RS15110, BB96_RS14980, BB96_RS02535, BB96_RS02530, BB96_RS02515, BB96_RS15385, WP_001096881.1, BB96_RS21605, WP_000153502.1, WP_001301920.1, WP_001075665.1, WP_000048659.1, WP_000115947.1, 1005411.3.4905_44.peg, BB96_RS14085, BB96_RS09730, WP_000943570.1, BB96_RS21600, WP_000013588.1, BB96_RS08080, WP_000032691.1, BB96_RS05350, BB96_RS13290, BB96_RS06745, BB96_RS06750, WP_000978495.1, BB96_RS06450, BB96_RS21595, WP_000765822.1, WP_001303675.1

Subsystem: Glyoxylate and dicarboxylate metabolism